One subsystem of 546275.3 (emmamglass/ProbioticsAndWomensHealth), a genome-scale metabolic model of Fusobacterium periodonticum ATCC 33693: 10 reactions and 5 genes.
The model file names no subsystems; reactions are grouped by the subsystem or pathway that their identifiers have in BiGG, VMH, KEGG or MetaCyc, so a group may be only a fragment of its pathway.
Identifiers like fpei:C4N17_08810 are KEGG genes, often of other species, which seem to stand in for this genome's matching genes.

1. ATP:D-galactose 1-phosphotransferase, EC 2.7.1.6
   Galactose + ATP <-> D-Galactose 1-phosphate + ADP + H+  (cytosol)
   Genes: fpei:C4N17_08810

2. UDPglucose:alpha-D-galactose-1-phosphate uridylyltransferase, EC 2.7.7.12
   UDP-glucose + D-Galactose 1-phosphate <-> UDP-galactose + Glucose-1-phosphate  (cytosol)
   Genes: fpd:CTM68_03840

3. 4-epimerase, EC 5.1.3.2
   UDP-glucose <-> UDP-galactose  (cytosol)
   Genes: fpei:C4N17_08820

4. Stachyose Fructohydrolase, EC 3.2.1.26
   Stachyose + H2O <-> Manninotriose + D-Fructose  (cytosol)
   Genes: fhw:RN87_09490

5. Sucrose Alpha-Glucohydrolase, EC 3.2.1.10, 3.2.1.20, 3.2.1.26
   H2O + Sucrose <-> D-Fructose + ALPHA-D-GLUCOSE  (cytosol)
   Genes: fhw:RN87_09490

6. Raffinose Fructohydrolase, EC 3.2.1.26
   Melitose + H2O <-> Melibiose + D-Fructose  (cytosol)
   Genes: fhw:RN87_09490

7. CTP:D-Tagatose 6-phosphate 1-phosphotransferase, EC 2.7.1.11
   D-Tagatose 6-phosphate + CTP <-> D-Tagatose 1,6-biphosphate + H+ + CDP  (cytosol)
   Genes: fpd:CTM68_09100

8. ITP:D-Tagatose 6-phosphate 1-phosphotransferase, EC 2.7.1.11
   ITP + D-Tagatose 6-phosphate <-> H+ + IDP + D-Tagatose 1,6-biphosphate  (cytosol)
   Genes: fpd:CTM68_09100

9. UTP:D-Tagatose 6-phosphate 1-phosphotransferase, EC 2.7.1.11
   UTP + D-Tagatose 6-phosphate <-> UDP + H+ + D-Tagatose 1,6-biphosphate  (cytosol)
   Genes: fpd:CTM68_09100

10. ATP:D-tagatose-6-phosphate 1-phosphotransferase, EC 2.7.1.11, 2.7.1.144, 2.7.1.56
   ATP + D-Tagatose 6-phosphate <-> ADP + H+ + D-Tagatose 1,6-biphosphate  (cytosol)
   Genes: fpd:CTM68_09100

Genes: fpei:C4N17_08810, fpei:C4N17_08820, fhw:RN87_09490, fpd:CTM68_03840, fpd:CTM68_09100

Subsystem: Galactose metabolism